One subsystem of Path2Models BMID000000142161, a genome-scale metabolic model of Enterobacter cloacae subsp. cloacae NCTC 9394: 37 reactions and 45 genes.
The model assigns no subsystems; reactions are grouped by the KEGG pathway of their KEGG reaction, so a group may be only a fragment of its pathway. Arrows are two-way because the pipeline did not curate directions.

1. GDP-L-fucose:NADP+ 4-oxidoreductase (3,5-epimerizing), EC 1.1.1.271
   H(+) + GDP-4-dehydro-6-deoxy-alpha-D-mannose(2-) + NADPH <=> GDP-beta-L-fucose(2-) + NADP(+)  (intracellular)
   Genes: ENC_41140

2. UDP-N-acetylmuramate:NADP+ oxidoreductase, EC 1.1.1.158
   H(+) + UDP-N-acetyl-3-O-(1-carboxylatovinyl)-alpha-D-glucosamine + NADPH <=> NADP(+) + UDP-N-acetyl-alpha-D-muramate  (intracellular)
   Genes: ENC_27380

3. UDP-N-acetylmuramate:NADP+ oxidoreductase, EC 1.1.1.158
   H(+) + NADH(2-) + UDP-N-acetyl-3-O-(1-carboxylatovinyl)-alpha-D-glucosamine <=> UDP-N-acetyl-alpha-D-muramate + NAD(+)  (intracellular)
   Genes: ENC_27380

4. UDP-N-acetyl-D-mannosamine:NAD+ 1-oxidoreductase, EC 1.1.1.336
   H2O + 2 NAD(+) + UDP-N-acetyl-alpha-D-mannosamine <=> 3 H(+) + 2 NADH(2-) + UDP-N-acetyl-alpha-D-mannosaminouronate  (intracellular)
   Genes: ENC_02150

5. R07658, EC 1.1.1.305
   NAD(+) + UDP-alpha-D-glucuronate(3-) <=> NADH(2-) + CO(2) + UDP-beta-L-threo-pentopyranos-4-ulose(2-)  (intracellular)
   Genes: ENC_26920

6. R07659, EC 2.6.1.87
   UDP-4-amino-4-deoxy-beta-L-arabinose + 2-oxoglutarate <=> UDP-beta-L-threo-pentopyranos-4-ulose(2-) + L-glutamate  (intracellular)
   Genes: ENC_26940

7. L-glutamine:D-fructose-6-phosphate isomerase (deaminating), EC 2.6.1.16
   L-glutamine zwitterion + beta-D-fructofuranose 6-phosphate(2-) <=> 2-ammonio-2-deoxy-D-glucopyranose 6-phosphate(1-) + L-glutamate  (intracellular)
   Genes: ENC_04150 or ENC_15170

8. D-Glucosamine 1-phosphate 1,6-phosphomutase, EC 5.4.2.10, 5.4.2.2
   alpha-D-glucosamine 1-phosphate(1-) <=> 2-ammonio-2-deoxy-D-glucopyranose 6-phosphate(1-)  (intracellular)
   Genes: ENC_34110

9. D-glucosamine-6-phosphate aminohydrolase (ketol isomerizing), EC 3.5.99.6
   H2O + 2-ammonio-2-deoxy-D-glucopyranose 6-phosphate(1-) <=> NH4(+) + beta-D-fructofuranose 6-phosphate(2-)  (intracellular)
   Genes: ENC_15170 or ENC_04150

10. alpha-D-Glucose 6-phosphate ketol-isomerase, EC 5.3.1.9
   beta-D-fructofuranose 6-phosphate(2-) <=> alpha-D-glucose 6-phosphate(2-)  (intracellular)
   Genes: ENC_04560 or ENC_45480 or ENC_45490

11. Protein-N(pai)-phosphohistidine:sugar N(pai)-phosphotransferase, EC 2.7.1.69
   2 H(+) + alpha-D-glucose 6-phosphate(2-) + Protein histidine <=> D-glucopyranose + Protein N(pi)-phospho-L-histidine  (intracellular)
   Genes: ENC_12890 or ENC_15370 or ENC_30200 or ENC_33810 or ENC_37370 or ENC_38370

12. Protein-N(pai)-phosphohistidine:sugar N(pai)-phosphotransferase, EC 2.7.1.69
   2 H(+) + D-mannopyranose 6-phosphate(2-) + Protein histidine <=> D-mannopyranose + Protein N(pi)-phospho-L-histidine  (intracellular)
   Genes: ENC_06770 or ENC_06780 or ENC_06790 or ENC_45510 or ENC_45520 or ENC_45530

13. Protein-N(pai)-phosphohistidine:sugar N(pai)-phosphotransferase, EC 2.7.1.69
   2 H(+) + N-acetyl-beta-muramate 6-phosphate + Protein histidine <=> N-acetylmuramate + Protein N(pi)-phospho-L-histidine  (intracellular)
   Genes: ENC_14640 or ENC_38370

14. Protein-N(pai)-phosphohistidine:sugar N(pai)-phosphotransferase, EC 2.7.1.69
   2 H(+) + 2-ammonio-2-deoxy-D-glucopyranose 6-phosphate(1-) + Protein histidine <=> 2-ammonio-2-deoxy-D-glucopyranose + Protein N(pi)-phospho-L-histidine  (intracellular)
   Genes: ENC_22200

15. ATP:D-mannose 6-phosphotransferase, EC 2.7.1.1, 2.7.1.7
   H(+) + D-mannopyranose 6-phosphate(2-) + ADP <=> D-mannopyranose + ATP  (intracellular)
   Genes: ENC_06770 or ENC_06780 or ENC_06790 or ENC_45510 or ENC_45520 or ENC_45530

16. alpha-D-Glucose 1-phosphate 1,6-phosphomutase, EC 5.4.2.10, 5.4.2.2, 5.4.2.5, 5.4.2.6, 5.4.2.8
   alpha-D-glucose 6-phosphate(2-) <=> alpha-D-glucose 1-phosphate(2-)  (intracellular)
   Genes: ENC_20380

17. UTP:alpha-D-glucose-1-phosphate uridylyltransferase, EC 2.7.7.9
   H(+) + diphosphate(3-) + UDP-D-glucose(2-) <=> H(+) + UTP (3-) + alpha-D-glucose 1-phosphate(2-)  (intracellular)
   Genes: ENC_07940 or ENC_41240

18. ATP:alpha-D-glucose-1-phosphate adenylyltransferase, EC 2.7.7.27
   H(+) + ATP + alpha-D-glucose 1-phosphate(2-) <=> diphosphate(3-) + ADP-D-glucose  (intracellular)
   Genes: ENC_26240

19. UTP:N-acetyl-alpha-D-glucosamine-1-phosphate uridylyltransferase, EC 2.7.7.23
   H(+) + diphosphate(3-) + UDP-N-acetyl-alpha-D-glucosamine(2-) <=> H(+) + UTP (3-) + N-acetyl-alpha-D-glucosamine 1-phosphate(2-)  (intracellular)
   Genes: ENC_04160

20. Acetyl-CoA:D-glucosamine-1-phosphate N-acetyltransferase, EC 2.3.1.157
   H(+) + CoA + N-acetyl-alpha-D-glucosamine 1-phosphate(2-) <=> acetyl-CoA(4-) + alpha-D-glucosamine 1-phosphate(1-)  (intracellular)
   Genes: ENC_04160

21. ATP:alpha-D-glucose 6-phosphotransferase, EC 2.7.1.1, 2.7.1.2
   H(+) + alpha-D-glucose 6-phosphate(2-) + ADP <=> ATP + alpha-D-glucose  (intracellular)
   Genes: ENC_38610

22. Polyphosphate:D-glucose 6-phosphotransferase, EC 2.7.1.63
   an oligophosphate + alpha-D-glucose <=> an oligophosphate + alpha-D-glucose 6-phosphate(2-)  (intracellular)
   Genes: ENC_38610

23. D-mannose-6-phosphate aldose-ketose-isomerase, EC 5.3.1.8
   beta-D-fructofuranose 6-phosphate(2-) <=> D-mannopyranose 6-phosphate(2-)  (intracellular)
   Genes: ENC_12850

24. ATP:D-galactose 1-phosphotransferase, EC 2.7.1.6
   H(+) + alpha-D-galactose 1-phosphate(2-) + ADP <=> ATP + D-galactopyranose  (intracellular)
   Genes: ENC_19850

25. UDP-glucuronate 4-epimerase, EC 5.1.3.6
   UDP-alpha-D-galacturonate <=> UDP-alpha-D-glucuronate(3-)  (intracellular)
   Genes: ENC_41400

26. UDP-N-acetyl-D-glucosamine 2-epimerase, EC 3.2.1.-, 3.2.1.183, 5.1.3.14
   H2O + UDP-N-acetyl-alpha-D-glucosamine(2-) <=> H(+) + UDP + N-acetyl-alpha-D-mannosamine  (intracellular)
   Genes: ENC_02160

27. ATP:N-acyl-D-mannosamine 6-phosphotransferase, EC 2.7.1.59, 2.7.1.60
   H(+) + N-acetyl-D-mannosamine-6-phosphate + ADP <=> ATP + N-acetyl-alpha-D-mannosamine  (intracellular)
   Genes: ENC_34660

28. D-Mannitol:NAD+ 2-oxidoreductase, EC 4.1.3.3
   pyruvate + N-acetyl-alpha-D-mannosamine <=> N-acetylneuraminate  (intracellular)
   Genes: ENC_34680

29. R07660, EC 2.1.2.13
   H(+) + UDP-4-deoxy-4-formamido-beta-L-arabinose + (6S)-5,6,7,8-tetrahydrofolate <=> UDP-4-amino-4-deoxy-beta-L-arabinose + 10-formyltetrahydrofolate(2-)  (intracellular)
   Genes: ENC_26920

30. UDP-N-acetyl-D-glucosamine 2-epimerase, EC 5.1.3.14
   UDP-N-acetyl-alpha-D-glucosamine(2-) <=> UDP-N-acetyl-alpha-D-mannosamine  (intracellular)
   Genes: ENC_02160

31. Phosphoenolpyruvate:UDP-N-acetyl-D-glucosamine 1-carboxyvinyl-transferase, EC 2.5.1.7
   UDP-N-acetyl-alpha-D-glucosamine(2-) + phosphoenolpyruvate <=> UDP-N-acetyl-3-O-(1-carboxylatovinyl)-alpha-D-glucosamine + phosphate  (intracellular)
   Genes: ENC_34260

32. N-Acetyl-D-glucosamine 6-phosphate 2-epimerase, EC 5.1.3.9
   N-acetyl-D-glucosamine 6-phosphate <=> N-acetyl-D-mannosamine-6-phosphate  (intracellular)
   Genes: ENC_30190

33. N-acetylmuramate 6-phosphate hydro-lyase (N-acetyl-D-glucosamine 6-phosphate forming), EC 4.2.1.126
   (R)-lactate + N-acetyl-D-glucosamine 6-phosphate <=> N-acetyl-beta-muramate 6-phosphate + H2O  (intracellular)
   Genes: ENC_37010

34. chitobiose N-acetylglucosaminohydrolase, EC 3.2.1.52
   N,N'-diacetylchitobiose + H2O <=> 2 N-acetyl-D-glucosamine  (intracellular)
   Genes: ENC_15310 or ENC_43690

35. D-Mannitol:NAD+ 2-oxidoreductase, EC 3.2.1.14
   H2O + chitin <=> N-acetyl-D-glucosamine + chitin  (intracellular)
   Genes: ENC_14730 or ENC_18220

36. [1,4-(N-Acetyl-beta-D-glucosaminyl)]n glycanohydrolase, EC 3.2.1.14
   H2O + chitin <=> N-acetyl-D-glucosaminide + chitin  (intracellular)
   Genes: ENC_14730 or ENC_18220

37. D-xylose xylohydrolase, EC 3.2.1.37
   H2O + 1,4-beta-D-Xylan <=> D-xylose + 1,4-beta-D-Xylan  (intracellular)
   Genes: ENC_43830

Genes: ENC_12890, ENC_15370, ENC_30200, ENC_33810, ENC_37370, ENC_38370, ENC_04560, ENC_45480, ENC_45490, ENC_20380, ENC_38610, ENC_07940, ENC_41240, ENC_06770, ENC_06780, ENC_06790, ENC_45510, ENC_45520, ENC_45530, ENC_12850, ENC_41140, ENC_19850, ENC_04150, ENC_15170, ENC_43830, ENC_41400, ENC_26240, ENC_04160, ENC_02160, ENC_34660, ENC_34110, ENC_26940, ENC_26920, ENC_02150, ENC_34260, ENC_27380, ENC_30190, ENC_14640, ENC_37010, ENC_15310, ENC_43690, ENC_14730, ENC_18220, ENC_34680, ENC_22200

Subsystem: Amino sugar and nucleotide sugar metabolism